Organism: Bos taurus
Category: Metabolite Pathway / Metabolic
Propagated by homology from SMP0021374

## Description
A triglyceride (TG, triacylglycerol, TAG, or triacylglyceride) is an ester derived from glycerol and three fatty acids. Triglycerides are the main constituents of body fat in humans and other animals, as well as vegetable fat. They are also present in the blood to enable the bidirectional transference of adipose fat and blood glucose from the liver, and are a major component of human skin oils. (Wikipedia) De novo biosynthesis of triglycerides is also known as the phosphatidic acid pathway, and it is mainly associated with the liver and adipose tissue. All membrane-localized enzymes are coloured dark green in the image. First, dihydroxyacetone phosphate (or glycerone phosphate) from glycolysis is used by the cytosolic enzyme glycerol-3-phosphate dehydrogenase [NAD(+)] to synthesize sn-glycerol 3-phosphate. Second, the mitochondrial outer membrane enzyme glycerol-3-phosphate acyltransferase esterifies an acyl-group to the sn-1 position of sn-glycerol 3-phosphate to form 1-acyl-sn-glycerol 3-phosphate (lysophosphatidic acid or LPA). The next three steps are localized to the endoplasmic reticulum membrane. The enzyme 1-acyl-sn-glycerol-3-phosphate acyltransferase converts LPA into phosphatidic acid (1,2-diacyl-sn-glycerol 3-phosphate) by esterifying an acyl-group to the sn-2 position of the glycerol backbone. Next, magnesium-dependent phosphatidate phosphatase catalyzes the conversion of phosphatidic acid into diacylglycerol. Last, the enzyme diacylglycerol O-acyltransferase synthesizes triacylglycerol from diacylglycerol and a fatty acyl-CoA.

## Proteins
Glycerol-3-phosphate dehydrogenase [NAD(+)], cytoplasmic (GPD1, Q5EA88)

## Metabolites
Coenzyme A; DG(16:1(9Z)/20:1(11Z)/0:0); Dihydroxyacetone phosphate; Glycerol 3-phosphate; Gondoyl-CoA; Hydrogen Ion; LysoPA(16:1(9Z)/0:0); NAD; NADH; PA(16:1(9Z)/20:1(11Z)); Palmitoleyl-CoA; Phosphate; TG(16:1(9Z)/20:1(11Z)/18:3(6Z,9Z,12Z)); Water; γ-Linolenoyl-CoA

## Reactions among these elements
1. Dihydroxyacetone phosphate + NADH => Glycerol 3-phosphate + NAD; enzyme: Glycerol-3-phosphate dehydrogenase [NAD(+)], cytoplasmic (GPD1)
2. Palmitoleyl-CoA + Glycerol 3-phosphate => Coenzyme A + LysoPA(16:1(9Z)/0:0); enzyme: Glycerol-3-phosphate acyltransferase (GNPAT), glycerol-3-phosphate acyltransferase
3. LysoPA(16:1(9Z)/0:0) + Gondoyl-CoA => Coenzyme A + PA(16:1(9Z)/20:1(11Z)); enzyme: 1-Acyl-sn-glycerol-3-phosphate acyltransferase (AGPAT1)
4. PA(16:1(9Z)/20:1(11Z)) + Water => DG(16:1(9Z)/20:1(11Z)/0:0) + Phosphate; enzyme: Phosphatidate phosphatase
5. DG(16:1(9Z)/20:1(11Z)/0:0) + γ-Linolenoyl-CoA => TG(16:1(9Z)/20:1(11Z)/18:3(6Z,9Z,12Z)) + Coenzyme A; enzyme: Diacylglycerol O-acyltransferase

## References
PMID 16305752, PMID 16276094, PMID 11860120, PMID 19393038, PMID 11827942, PMID 12077321

Pathway: De Novo Triacylglycerol Biosynthesis TG(16:1(9Z)/20:1(11Z)/18:3(6Z,9Z,12Z)) (SMP0154533, PW156202)